Folate Metabolism in Kocuria rhizophila DC2201 DC2201 NBRC 103217
Subsystem of EMBL GEMs Kocuria rhizophila DC2201 DC2201 NBRC 103217, a genome-scale metabolic model of Kocuria rhizophila DC2201 DC2201 NBRC 103217. It holds 15 reactions and 10 genes.
The model file names no subsystems; reactions are grouped by the subsystem or pathway that their identifiers have in BiGG, VMH, KEGG or MetaCyc, so a group may be only a fragment of its pathway.

- Nicotinamide adenine dinucleotide phosphate - reduced + Folate → 7,8-Dihydrofolate + Nicotinamide adenine dinucleotide phosphate in the cytosol. Folate reductase (EC 1.5.1.3), encoded by WP_081431578.1.
- Glycolaldehyde + H2O + Nicotinamide adenine dinucleotide → Glycolate + 2 H+ + Nicotinamide adenine dinucleotide - reduced in the cytosol. Glycolaldehyde dehydrogenase (EC 1.2.1.21), encoded by WP_012399271.1.
- ATP + 2 Amino 4 hydroxy 6 hydroxymethyl 7 8 dihydropteridine → AMP + H+ + 2 Amino 4 hydroxy 6 hydroxymethyl 7 8 dihydropteridine diphosphate in the cytosol. 2-amino-4-hydroxy-6-hydroxymethyldihydropteridine diphosphokinase, encoded by WP_012398992.1.
- 4-Aminobenzoate + 2 Amino 4 hydroxy 6 hydroxymethyl 7 8 dihydropteridine diphosphate → Dihydropteroate + Diphosphate in the cytosol. Dihydropteroate synthase (EC 2.5.1.15), encoded by WP_081431637.1.
- 5-Formyltetrahydrofolate + H+ → H2O + 5,10-Methenyltetrahydrofolate in the cytosol. Aminomethyltransferase (EC 2.1.2.10), encoded by WP_012397672.1 or WP_012397759.1.
- H2O + 5,10-Methenyltetrahydrofolate ⇌ 10-Formyltetrahydrofolate + H+ in the cytosol. Methenyltetrahydrofolate cyclohydrolase (EC 3.5.4.9), encoded by WP_012398867.1.
- 10-Formyltetrahydrofolate + H2O → Formate + H+ + 5,6,7,8-Tetrahydrofolate in the cytosol. Formyltetrahydrofolate deformylase (EC 3.5.1.10), encoded by WP_012399216.1.
- ATP + Formate + 5,6,7,8-Tetrahydrofolate → 10-Formyltetrahydrofolate + ADP + Phosphate in the cytosol. Formate-tetrahydrofolate ligase (EC 6.3.4.3), no gene assigned.
- Glycine + Nicotinamide adenine dinucleotide + 5,6,7,8-Tetrahydrofolate → CO2 + 5,10-Methylenetetrahydrofolate + Nicotinamide adenine dinucleotide - reduced + Ammonium in the cytosol. Glycine Cleavage System (EC 2.1.2.10), encoded by WP_012398578.1.
- 5,10-Methylenetetrahydrofolate + Nicotinamide adenine dinucleotide phosphate ⇌ 5,10-Methenyltetrahydrofolate + Nicotinamide adenine dinucleotide phosphate - reduced in the cytosol. Methylenetetrahydrofolate dehydrogenase (NADP) (EC 1.5.1.5), encoded by WP_012398867.1.
- H2O + 5,10-Methenyltetrahydrofolate → 5-Formyltetrahydrofolate + H+ in the cytosol. Tetrahydrofolate aminomethyltransferase (EC 2.1.2.10), no gene assigned.
- 5,10-Methylenetetrahydrofolate + Nicotinamide adenine dinucleotide → 5,10-Methenyltetrahydrofolate + Nicotinamide adenine dinucleotide - reduced in the cytosol. Methylenetetrahydrofolate dehydrogenase  NAD (EC 1.5.1.15), encoded by WP_012398867.1.
- 2 H+ + 5,10-Methylenetetrahydrofolate + Nicotinamide adenine dinucleotide - reduced → 5-Methyltetrahydrofolate + Nicotinamide adenine dinucleotide in the cytosol. 5,10-methylenetetrahydrofolate reductase (NADH) (EC 1.5.1.20), encoded by WP_012399158.1.
- H+ + 5,10-Methylenetetrahydrofolate + Nicotinamide adenine dinucleotide - reduced → 5-Methyltetrahydrofolate + Nicotinamide adenine dinucleotide in the cytosol. 5,10-methylenetetrahydrofolate reductase (NADH) (EC 1.5.1.20), encoded by WP_012399158.1.
- 2 H+ + 5,10-Methylenetetrahydrofolate + Nicotinamide adenine dinucleotide phosphate - reduced → 5-Methyltetrahydrofolate + Nicotinamide adenine dinucleotide phosphate in the cytosol. 5 10 methylenetetrahydrofolatereductase  NADPH (EC 1.5.1.20), encoded by WP_012399158.1.

Genes: WP_081431637.1, WP_081431578.1, WP_012397672.1, WP_012397759.1, WP_012399216.1, WP_012399271.1, WP_012398578.1, WP_012398992.1, WP_012398867.1, WP_012399158.1